Transport, extracellular in Clostridioides difficile CD196 (part 2 of 2)
Subsystem of CD196HemeSink (qBioTurin/EpiCell_CDifficile), a genome-scale metabolic model of Clostridioides difficile CD196. It holds 172 reactions and 190 genes.

- H+ [extracellular space] + Glycine [extracellular space] <=> H+ [cytosol] + Glycine [cytosol]. glycine reversible transport via proton symport, no gene assigned.
- H2O [extracellular space] <=> H2O [cytosol]. H2O transport via diffusion, no gene assigned.
- Hydrogen sulfide [extracellular space] <=> Hydrogen sulfide [cytosol]. h2s transport (diffusion), no gene assigned.
- Hydrogen [cytosol] <=> Hydrogen [extracellular space]. hydrogen transport, no gene assigned.
- Hexadecanoate (n-C16:0) [extracellular space] <=> Hexadecanoate (n-C16:0) [cytosol]. fatty acid transport via diffusion, no gene assigned.
- H2O [cytosol] + ATP [cytosol] + hexanesulfonate [extracellular space] => H+ [cytosol] + phosphate [cytosol] + ADP [cytosol] + hexanesulfonate [cytosol]. hexanesulfonate transport via ABC system, encoded by (645462.11.peg.1417 or 645462.11.peg.2348 or 645462.11.peg.2941) and (645462.11.peg.1415 or 645462.11.peg.2943) and (645462.11.peg.1416 or 645462.11.peg.2942 or 645462.11.peg.922).
- H2O [cytosol] + ATP [cytosol] + Hg2+ [cytosol] => H+ [cytosol] + phosphate [cytosol] + ADP [cytosol] + Hg2+ [extracellular space]. Mercury (Hg+2) ABC transporter, encoded by 645462.11.peg.1651 or 645462.11.peg.562.
- H+ [extracellular space] + L-histidine [extracellular space] <=> H+ [cytosol] + L-histidine [cytosol]. L-histidine reversible transport via proton symport, no gene assigned.
- H+ [extracellular space] + 4-hydroxyphenylacetate [extracellular space] <=> H+ [cytosol] + 4-hydroxyphenylacetate [cytosol]. hydroxyphenylacetate transport in via proton symporter, no gene assigned.
- Hypoxanthine [extracellular space] <=> Hypoxanthine [cytosol]. Hypoxanthine transport, encoded by 645462.11.peg.2701 or 645462.11.peg.2091.
- H+ [extracellular space] + L-isoleucine [extracellular space] <=> H+ [cytosol] + L-isoleucine [cytosol]. L-isoleucine reversible transport via proton symport, encoded by 645462.11.peg.1181 or 645462.11.peg.1182 or 645462.11.peg.2699 or 645462.11.peg.823.
- H+ [extracellular space] + indole-3-acetate [extracellular space] <=> H+ [cytosol] + indole-3-acetate [cytosol]. Indole-3-acetate transport in via proton symport reversible, no gene assigned.
- H+ [extracellular space] + Indole-3-propionate [extracellular space] <=> H+ [cytosol] + Indole-3-propionate [cytosol]. Indole-3-propionate transport via proton symport reversible, no gene assigned.
- H2O [cytosol] + ATP [cytosol] + Isethionic acid [extracellular space] => H+ [cytosol] + phosphate [cytosol] + ADP [cytosol] + Isethionic acid [cytosol]. isethionate transport via ABC system, encoded by (645462.11.peg.1417 or 645462.11.peg.2348 or 645462.11.peg.2941) and (645462.11.peg.1415 or 645462.11.peg.2943) and (645462.11.peg.1416 or 645462.11.peg.2942 or 645462.11.peg.922).
- H+ [extracellular space] + Isobutyrate, 2-Methylpropanoate [extracellular space] <=> H+ [cytosol] + Isobutyrate, 2-Methylpropanoate [cytosol]. Isobutyrate transport via proton symport, no gene assigned.
- H+ [extracellular space] + Isocaproate [extracellular space] <=> H+ [cytosol] + Isocaproate [cytosol]. Isocaproate transport via proton symport, no gene assigned.
- H+ [extracellular space] + Isovalerate, 3-Methylbutanoate [extracellular space] <=> H+ [cytosol] + Isovalerate, 3-Methylbutanoate [cytosol]. Isovalerate transport via proton symport, no gene assigned.
- H+ [extracellular space] + Lactose [extracellular space] <=> H+ [cytosol] + Lactose [cytosol]. Lactose transport via proton symport, encoded by 645462.11.peg.2194.
- H2O [cytosol] + ATP [cytosol] + L-cysteate(1-) [extracellular space] => H+ [cytosol] + phosphate [cytosol] + ADP [cytosol] + L-cysteate(1-) [cytosol]. L-cysteate transport via ABC system, encoded by (645462.11.peg.1417 or 645462.11.peg.2348 or 645462.11.peg.2941) and (645462.11.peg.1415 or 645462.11.peg.2943) and (645462.11.peg.1416 or 645462.11.peg.2942 or 645462.11.peg.922).
- H+ [extracellular space] + L-leucine [extracellular space] <=> H+ [cytosol] + L-leucine [cytosol]. L-leucine reversible transport via proton symport, encoded by 645462.11.peg.1181 or 645462.11.peg.1182 or 645462.11.peg.2699 or 645462.11.peg.823.
- H+ [extracellular space] + L-lysinium(1+) [extracellular space] <=> H+ [cytosol] + L-lysinium(1+) [cytosol]. L-lysine reversible transport via proton symport, no gene assigned.
- H+ [extracellular space] + (S)-lactate [extracellular space] <=> H+ [cytosol] + (S)-lactate [cytosol]. L-lactate reversible transport via proton symport, no gene assigned.
- H2O [cytosol] + ATP [cytosol] + Maltose [extracellular space] => H+ [cytosol] + phosphate [cytosol] + ADP [cytosol] + Maltose [cytosol]. maltose transport via ABC system (EC 3.6.3.19), encoded by 645462.11.peg.2450.
- Phosphoenolpyruvate [cytosol] + Maltose [extracellular space] => pyruvate [cytosol] + Maltose 6-phosphate [cytosol]. maltose transport via PEP:Pyr PTS, encoded by 645462.11.peg.2753 and (645462.11.peg.1258 or 645462.11.peg.3013 or 645462.11.peg.2507 or 645462.11.peg.2983) and (645462.11.peg.1258 or 645462.11.peg.3013 or 645462.11.peg.2507 or 645462.11.peg.2983).
- Phosphoenolpyruvate [cytosol] + D-Mannose [extracellular space] => pyruvate [cytosol] + D-Mannose 6-phosphate [cytosol]. D-mannose transport via PEP:Pyr PTS, encoded by 645462.11.peg.473 or 645462.11.peg.1006 or 645462.11.peg.312 or 645462.11.peg.3291 or ((645462.11.peg.1004 or 645462.11.peg.308 or 645462.11.peg.471 or 645462.11.peg.310 or 645462.11.peg.3294) and 645462.11.peg.2753 and (645462.11.peg.472 or 645462.11.peg.311 or 645462.11.peg.3292 or 645462.11.peg.1005) and (645462.11.peg.470 or 645462.11.peg.3293 or 645462.11.peg.1002 or 645462.11.peg.307)).
- H2O [cytosol] + ATP [cytosol] + L-methionyl-L-alanine [extracellular space] => H+ [cytosol] + phosphate [cytosol] + ADP [cytosol] + L-methionyl-L-alanine [cytosol]. L-methionyl-L-alanine transport via ABC system, encoded by 645462.11.peg.849 or 645462.11.peg.2667 or 645462.11.peg.848 or 645462.11.peg.2668 or 645462.11.peg.2666 or 645462.11.peg.850 or 645462.11.peg.2670 or 645462.11.peg.847.
- H2O [cytosol] + ATP [cytosol] + D-Methionine [extracellular space] => H+ [cytosol] + phosphate [cytosol] + ADP [cytosol] + D-Methionine [cytosol]. D-methionine transport via ABC system, encoded by (645462.11.peg.1427 or 645462.11.peg.1668) and 645462.11.peg.1426.
- H2O [cytosol] + ATP [cytosol] + L-Methionine Sulfoxide [extracellular space] => H+ [cytosol] + phosphate [cytosol] + ADP [cytosol] + L-Methionine Sulfoxide [cytosol]. L-methionine S-oxide transport via ABC system, encoded by (645462.11.peg.1427 or 645462.11.peg.1668) and 645462.11.peg.1426.
- Reduced thioredoxin + L-Methionine Sulfoxide <=> H2O + Oxidized thioredoxin + L-methionine in the cytosol. L-methionine-S-oxide reductase, reversible, encoded by 645462.11.peg.2157.
- H2O [cytosol] + ATP [cytosol] + L-methionine-R-sulfoxide [extracellular space] => H+ [cytosol] + phosphate [cytosol] + ADP [cytosol] + L-methionine-R-sulfoxide [cytosol]. L-methionine R-oxide transport via ABC system, encoded by (645462.11.peg.1427 or 645462.11.peg.1668) and 645462.11.peg.1426.
- H2O [cytosol] + ATP [cytosol] + L-methionine [extracellular space] => H+ [cytosol] + phosphate [cytosol] + ADP [cytosol] + L-methionine [cytosol]. L-methionine transport via ABC system, encoded by (645462.11.peg.1427 or 645462.11.peg.1668) and 645462.11.peg.1426.
- Menaquinone 7 [extracellular space] => Menaquinone 7 [cytosol]. Menaquinone secretion (menaquinone 7), no gene assigned.
- Phosphoenolpyruvate [cytosol] + D-Mannitol [extracellular space] => pyruvate [cytosol] + D-Mannitol 1-phosphate [cytosol]. mannitol transport via PEP:Pyr PTS, encoded by (645462.11.peg.3669 or 645462.11.peg.2311) and 645462.11.peg.2753 and 645462.11.peg.2313 and (645462.11.peg.2313 or 645462.11.peg.2312).
- H+ [extracellular space] + Mn2+ [extracellular space] => H+ [cytosol] + Mn2+ [cytosol]. manganese transport in via proton symport, no gene assigned.
- H2O [cytosol] + ATP [cytosol] + Molybdate [extracellular space] => H+ [cytosol] + phosphate [cytosol] + ADP [cytosol] + Molybdate [cytosol]. molybdate transport via ABC system (EC 3.6.3.29), encoded by 645462.11.peg.861.
- H2O [cytosol] + ATP [cytosol] + 3-(n-Morpholino)Propanesulfonic Acid [extracellular space] => H+ [cytosol] + phosphate [cytosol] + ADP [cytosol] + 3-(n-Morpholino)Propanesulfonic Acid [cytosol]. MOPS transport via ABC system, encoded by (645462.11.peg.1417 or 645462.11.peg.2348 or 645462.11.peg.2941) and (645462.11.peg.1415 or 645462.11.peg.2943) and (645462.11.peg.1416 or 645462.11.peg.2942 or 645462.11.peg.922).
- H2O [cytosol] + ATP [cytosol] + methanesulfonate [extracellular space] => H+ [cytosol] + phosphate [cytosol] + ADP [cytosol] + methanesulfonate [cytosol]. methanesulfonate transport via ABC system (periplasm), encoded by (645462.11.peg.1417 or 645462.11.peg.2348 or 645462.11.peg.2941) and (645462.11.peg.1415 or 645462.11.peg.2943) and (645462.11.peg.1416 or 645462.11.peg.2942 or 645462.11.peg.922).
- H+ [cytosol] + Nicotinate [cytosol] <=> H+ [extracellular space] + Nicotinate [extracellular space]. Nicotinic acid transport by proton symport reversible, no gene assigned.
- H+ [extracellular space] + Sodium [cytosol] <=> H+ [cytosol] + Sodium [extracellular space]. sodium proton antiporter (H:NA is 1:1), encoded by (645462.11.peg.425 and (645462.11.peg.2665 or 645462.11.peg.1670)) or 645462.11.peg.2665 or 645462.11.peg.1670.
- Ammonium [extracellular space] <=> Ammonium [cytosol]. NH4tb, no gene assigned.
- Nitrite [cytosol] + Nitrate [extracellular space] => Nitrite [extracellular space] + Nitrate [cytosol]. nitrate transport in via nitrite antiport, no gene assigned.
- O2 [extracellular space] <=> O2 [cytosol]. o2 transport (diffusion), no gene assigned.
- octadecanoate (n-C18:0) [extracellular space] <=> octadecanoate (n-C18:0) [cytosol]. fatty acid transport via diffusion, no gene assigned.
- oxalate(2-) [cytosol] => oxalate(2-) [extracellular space]. Oxalate secretion by diffusion, no gene assigned.
- H+ [extracellular space] + phenylacetate [extracellular space] <=> H+ [cytosol] + phenylacetate [cytosol]. phenylacetate transport in via proton symporter, no gene assigned.
- H2O [cytosol] + ATP [cytosol] + Lead [cytosol] => H+ [cytosol] + phosphate [cytosol] + ADP [cytosol] + Lead [extracellular space]. Lead (Pb+2) ABC transporter, encoded by 645462.11.peg.1651 or 645462.11.peg.562.
- H+ [extracellular space] + p-Cresol [extracellular space] <=> H+ [cytosol] + p-Cresol [cytosol]. p-cresol transport via proton symport, no gene assigned.
- H+ [extracellular space] + L-phenylalanine [extracellular space] <=> H+ [cytosol] + L-phenylalanine [cytosol]. L-phenylalanine reversible transport via proton symport, no gene assigned.
- H+ [extracellular space] + keto-phenylpyruvate [extracellular space] <=> H+ [cytosol] + keto-phenylpyruvate [cytosol]. Phenylpyruvate transport in via proton symport reversible, no gene assigned.
- H2O [cytosol] + ATP [cytosol] + phosphate [extracellular space] => H+ [cytosol] + 2 phosphate [cytosol] + ADP [cytosol]. phosphate transport via ABC system (EC 3.6.3.27), encoded by 645462.11.peg.3273 and 645462.11.peg.3275 and 645462.11.peg.3274 and 645462.11.peg.3283.
- 3 Sodium [extracellular space] + phosphate [extracellular space] <=> phosphate [cytosol] + 3 Sodium [cytosol]. phosphate transport in/out via three Na+ symporter, encoded by 645462.11.peg.3301 or 645462.11.peg.1750.
- H2O [cytosol] + ATP [cytosol] + (R)-Pantothenate [extracellular space] => H+ [cytosol] + phosphate [cytosol] + ADP [cytosol] + (R)-Pantothenate [cytosol]. Pantothenate transport via ECF transporter, no gene assigned.
- H+ [extracellular space] + Phenylpropanoate [extracellular space] <=> H+ [cytosol] + Phenylpropanoate [cytosol]. 3-phenylpropionate transport via proton symport, reversible, no gene assigned.
- H2O [cytosol] + ATP [cytosol] + L-proline [extracellular space] => H+ [cytosol] + phosphate [cytosol] + ADP [cytosol] + L-proline [cytosol]. L-proline transport via ABC system, encoded by 645462.11.peg.3224 or 645462.11.peg.898.
- H2O [cytosol] + ATP [cytosol] + Putrescine [extracellular space] => H+ [cytosol] + phosphate [cytosol] + ADP [cytosol] + Putrescine [cytosol]. Putrescine-ABC transport (EC 3.6.3.31), encoded by (645462.11.peg.3108 or 645462.11.peg.950) and 645462.11.peg.952 and 645462.11.peg.951 and 645462.11.peg.953.
- Pyridoxine [extracellular space] <=> Pyridoxine [cytosol]. pyridoxine transport via diffusion, no gene assigned.
- Pyridoxal [extracellular space] <=> Pyridoxal [cytosol]. Pyridoxal transport, no gene assigned.
- H+ [extracellular space] + Riboflavin [extracellular space] <=> H+ [cytosol] + Riboflavin [cytosol]. riboflavin transport in via proton symport reversible, encoded by 645462.11.peg.163.
- Phosphoenolpyruvate [cytosol] + Salicin [extracellular space] => Salicin 6-phosphate [cytosol] + pyruvate [cytosol]. salicin transport via PEP:Pyr PTS, encoded by (645462.11.peg.388 or 645462.11.peg.810 or 645462.11.peg.3078 or 645462.11.peg.3096 or 645462.11.peg.3057) and 645462.11.peg.2753 and (645462.11.peg.388 or 645462.11.peg.810 or 645462.11.peg.3078 or 645462.11.peg.3096 or 645462.11.peg.3057) and (645462.11.peg.388 or 645462.11.peg.810 or 645462.11.peg.3078 or 645462.11.peg.3096 or 645462.11.peg.3057).
- Phosphoenolpyruvate [cytosol] + D-glucitol [extracellular space] => pyruvate [cytosol] + D-Sorbitol 6-phosphate [cytosol]. D sorbitol transport via PEPPyr PTS, encoded by 645462.11.peg.2753 and (645462.11.peg.2405 or 645462.11.peg.758) and (645462.11.peg.2408 or 645462.11.peg.756 or 645462.11.peg.757) and (645462.11.peg.755 or 645462.11.peg.2409).
- H+ [extracellular space] + L-serine [extracellular space] <=> H+ [cytosol] + L-serine [cytosol]. L-serine reversible transport via proton symport, no gene assigned.
- H2O [cytosol] + ATP [cytosol] + Spermidine [extracellular space] => H+ [cytosol] + phosphate [cytosol] + ADP [cytosol] + Spermidine [cytosol]. spermidine transport via ABC system (EC 3.6.3.31), encoded by (645462.11.peg.3108 or 645462.11.peg.950) and 645462.11.peg.952 and 645462.11.peg.951 and 645462.11.peg.953.
- H+ [extracellular space] + Succinate [extracellular space] <=> H+ [cytosol] + Succinate [cytosol]. succinate transport via proton symport, no gene assigned.
- Phosphoenolpyruvate [cytosol] + Sucrose [extracellular space] => pyruvate [cytosol] + Sucrose 6-phosphate [cytosol]. sucrose transport via PEP:Pyr PTS, encoded by 645462.11.peg.2753 and 645462.11.peg.447 and 645462.11.peg.447.
- H2O [cytosol] + ATP [cytosol] + sulfoacetate [extracellular space] => H+ [cytosol] + phosphate [cytosol] + ADP [cytosol] + sulfoacetate [cytosol]. sulfoacetate transport via ABC system, encoded by (645462.11.peg.1417 or 645462.11.peg.2348 or 645462.11.peg.2941) and (645462.11.peg.1415 or 645462.11.peg.2943) and (645462.11.peg.1416 or 645462.11.peg.2942 or 645462.11.peg.922).
- H2O [cytosol] + ATP [cytosol] + Taurine [extracellular space] => H+ [cytosol] + phosphate [cytosol] + ADP [cytosol] + Taurine [cytosol]. taurine transport via ABC system (EC 3.6.3.36), encoded by (645462.11.peg.1417 or 645462.11.peg.2348 or 645462.11.peg.2941) and (645462.11.peg.1415 or 645462.11.peg.2943) and (645462.11.peg.1416 or 645462.11.peg.2942 or 645462.11.peg.922).
- H+ [cytosol] + Thiamin [extracellular space] <=> H+ [extracellular space] + Thiamin [cytosol]. Thiamine transport in via proton  antiport, encoded by 645462.11.peg.1737.
- H+ [extracellular space] + L-threonine [extracellular space] <=> H+ [cytosol] + L-threonine [cytosol]. L-threonine reversible transport via proton symport, no gene assigned.
- H+ [extracellular space] + trimethylamine [extracellular space] <=> H+ [cytosol] + trimethylamine [cytosol]. Trimethylamine transport via proton symport, reversible, no gene assigned.
- Phosphoenolpyruvate [cytosol] + Trehalose [extracellular space] => pyruvate [cytosol] + alpha,alpha-Trehalose 6-phosphate [cytosol]. trehalose transport via PEP:Pyr PTS (EC 2.7.1.69), encoded by 645462.11.peg.3098 and 645462.11.peg.2753 and 645462.11.peg.3098.
- H+ [extracellular space] + L-tryptophan [extracellular space] <=> H+ [cytosol] + L-tryptophan [cytosol]. L-tryptophan reversible transport via proton symport, encoded by 645462.11.peg.1977.
- tetradecanoate (n-C14:0) [extracellular space] <=> tetradecanoate (n-C14:0) [cytosol]. tetradecanoate (transport), no gene assigned.
- H+ [extracellular space] + L-tyrosine [extracellular space] <=> H+ [cytosol] + L-tyrosine [cytosol]. L-tyrosine reversible transport via proton symport, no gene assigned.
- H+ [extracellular space] + uracil [extracellular space] => H+ [cytosol] + uracil [cytosol]. uracil transport in via proton symport, encoded by 645462.11.peg.2589 or 645462.11.peg.1737.
- Urea [extracellular space] <=> Urea [cytosol]. Urea transport via facilitate diffusion, no gene assigned.
- H+ [extracellular space] + L-valine [extracellular space] <=> H+ [cytosol] + L-valine [cytosol]. L-valine reversible transport via proton symport, encoded by 645462.11.peg.1181 or 645462.11.peg.1182 or 645462.11.peg.2699 or 645462.11.peg.823.
- H+ [extracellular space] + Xanthine [extracellular space] => H+ [cytosol] + Xanthine [cytosol]. xanthine transport in via proton symport, encoded by 645462.11.peg.2074 or 645462.11.peg.2058 or 645462.11.peg.2073.
- aldehydo-D-xylose [extracellular space] <=> aldehydo-D-xylose [cytosol]. D-xylose reversible transport, encoded by 645462.11.peg.36.
- L-glutamate(1-) [extracellular space] + Sodium [extracellular space] => L-glutamate(1-) [cytosol] + Sodium [cytosol]. Major Facilitator(MFS) TCDB:2.A.18.6.3, encoded by 645462.11.peg.1768 or 645462.11.peg.2163 or 645462.11.peg.2690.
- Chloride [extracellular space] <=> Chloride [cytosol]. Major Facilitator(MFS) TCDB:2.A.1.14.6, encoded by 645462.11.peg.634.
- H2O [cytosol] + ATP [cytosol] + Cu2+ [extracellular space] => H+ [cytosol] + phosphate [cytosol] + ADP [cytosol] + Cu2+ [cytosol]. Copper transport via ABC system (EC 3.6.3.4), encoded by 645462.11.peg.1651 or 645462.11.peg.562 or 645462.11.peg.2099.
- H2O [cytosol] + ATP [cytosol] + Cu2+ [cytosol] => H+ [cytosol] + phosphate [cytosol] + ADP [cytosol] + Cu2+ [extracellular space]. Copper export via ATPase (EC 3.6.3, 3.6.3.4), encoded by 645462.11.peg.1651 or 645462.11.peg.562 or 645462.11.peg.2099.
- H2O [cytosol] + ATP [cytosol] + potassium [extracellular space] => H+ [extracellular space] + phosphate [cytosol] + ADP [cytosol] + potassium [cytosol]. H+/K+ gastric/non-gastric P-ATPase and ABC ATPase (EC 3.6.3.10, 3.6.3.12), encoded by 645462.11.peg.1603 or 645462.11.peg.1605 or 645462.11.peg.1604.
- H+ [extracellular space] + potassium [cytosol] <=> H+ [cytosol] + potassium [extracellular space]. potassium proton antiporter, encoded by 645462.11.peg.683 or 645462.11.peg.684.
- H+ [extracellular space] + potassium [extracellular space] + Zinc [cytosol] <=> H+ [cytosol] + Zinc [extracellular space] + potassium [cytosol]. Zinc transport out via antiport, no gene assigned.
- H2O [cytosol] + ATP [cytosol] + magnesium [extracellular space] => H+ [cytosol] + phosphate [cytosol] + ADP [cytosol] + magnesium [cytosol]. magnesium transport via ABC system (EC 3.6.3.2), no gene assigned.
- magnesium [cytosol] <=> magnesium [extracellular space]. magnesium transport in/out via permease (no H+), encoded by 645462.11.peg.1860 or 645462.11.peg.2109.
- propionate [cytosol] => propionate [extracellular space]. propionate transporter, irreversible, no gene assigned.
- H+ [extracellular space] + propionate [extracellular space] => H+ [cytosol] + propionate [cytosol]. propionate transport in via proton symport irreversible, no gene assigned.
- H2O [cytosol] + ATP [cytosol] + D-ribose [cytosol] => H+ [cytosol] + phosphate [cytosol] + ADP [cytosol] + D-ribose [extracellular space]. D-ribose transport out via ABC system, encoded by (645462.11.peg.1601 or 645462.11.peg.324) and (645462.11.peg.1599 or 645462.11.peg.325) and (645462.11.peg.1600 or 645462.11.peg.326).
- H2O [cytosol] + ATP [cytosol] + D-ribose [extracellular space] => H+ [cytosol] + phosphate [cytosol] + ADP [cytosol] + D-ribose [cytosol]. D-ribose transport via ABC system (EC 3.6.3.17), encoded by (645462.11.peg.1601 or 645462.11.peg.324) and (645462.11.peg.1599 or 645462.11.peg.325) and (645462.11.peg.1600 or 645462.11.peg.326).
- H+ [extracellular space] + sulfate [extracellular space] <=> H+ [cytosol] + sulfate [cytosol]. sulfate transport in via proton symport, no gene assigned.
- H2O [cytosol] + ATP [cytosol] + sulfate [cytosol] => H+ [cytosol] + phosphate [cytosol] + ADP [cytosol] + sulfate [extracellular space]. Active transport, encoded by 645462.11.peg.2291.